98671.20 (emmamglass/ProbioticsAndWomensHealth): Fatty acid elongation
Organism: Pseudoglutamicibacter albus
18 reactions and 7 genes.
The model file names no subsystems; reactions are grouped by the subsystem or pathway that their identifiers have in BiGG, VMH, KEGG or MetaCyc, so a group may be only a fragment of its pathway.
The model names genes by KEGG entries, such as aul:DCC27_005760. These are probably homologs, not this organism's own genes.

1. Enoyl-Coa Hydratase (C10:0), EC 4.2.1.17, 4.2.1.74
   (S)-Hydroxydecanoyl-CoA <=> (2E)-Decenoyl-CoA + H2O  (cytosol)
   Genes: aul:DCC27_005760 or arl:AFL94_13755 or thap:FNC98_02075 or dex:HWD60_13890

2. 3-ketoacyl-CoA thiolase, EC 2.3.1.16
   3-Oxododecanoyl-CoA + CoA <=> Decanoyl-CoA + Acetyl-CoA  (cytosol)
   Genes: cef:CE0673

3. Acetyl-Coa C-Acyltransferase, Putative / 3-Ketoacyl-Coa Thiolase, Putative, EC 2.3.1.16, 2.3.1.9
   Butyryl-CoA + Acetyl-CoA <=> 3-Oxohexanoyl-CoA + CoA  (cytosol)
   Genes: cef:CE0673 or gar:AOZ07_08315 or salc:C2138_04200

4. 3-Hydroxyacyl-Coa Dehydrogenase (C6:0), EC 1.1.1.211, 1.1.1.35
   NADH + H+ + 3-Oxohexanoyl-CoA <=> NAD + (S)-Hydroxyhexanoyl-CoA  (cytosol)
   Genes: thap:FNC98_02075

5. Enoyl-Coa Hydratase (C6:0), EC 4.2.1.-, 4.2.1.17, 4.2.1.74
   (S)-Hydroxyhexanoyl-CoA <=> (2E)-Hexenoyl-CoA + H2O  (cytosol)
   Genes: aul:DCC27_005760 or arl:AFL94_13755 or thap:FNC98_02075 or dex:HWD60_13890

6. 3-ketoacyl-CoA thiolase, EC 2.3.1.155, 2.3.1.16
   3-Oxopalmitoyl-CoA + CoA <=> Myristoyl-CoA + Acetyl-CoA  (cytosol)
   Genes: cef:CE0673

7. Acetyl-Coa C-Acyltransferase, Putative / 3-Ketoacyl-Coa Thiolase, Putative, EC 2.3.1.16
   Hexanoyl-CoA + Acetyl-CoA <=> 3-Oxooctanoyl-CoA + CoA  (cytosol)
   Genes: cef:CE0673

8. 3-Hydroxyacyl-Coa Dehydrogenase (C8:0), EC 1.1.1.211, 1.1.1.35
   NADH + H+ + 3-Oxooctanoyl-CoA <=> NAD + (S)-Hydroxyoctanoyl-CoA  (cytosol)
   Genes: thap:FNC98_02075

9. Enoyl-Coa Hydratase (C8:0), EC 4.2.1.17, 4.2.1.74
   (S)-Hydroxyoctanoyl-CoA <=> (2E)-Octenoyl-CoA + H2O  (cytosol)
   Genes: aul:DCC27_005760 or arl:AFL94_13755 or thap:FNC98_02075 or dex:HWD60_13890

10. 3-ketoacyl-CoA thiolase, EC 2.3.1.16
   3-Oxotetradecanoyl-CoA + CoA <=> Lauroyl-CoA + Acetyl-CoA  (cytosol)
   Genes: cef:CE0673

11. 3-ketoacyl-CoA thiolase, EC 2.3.1.16
   3-Oxodecanoyl-CoA + CoA <=> Octanoyl-CoA + Acetyl-CoA  (cytosol)
   Genes: cef:CE0673

12. 3-Hydroxyacyl-Coa Dehydrogenase (C12:0), EC 1.1.1.211, 1.1.1.35
   NADH + H+ + 3-Oxododecanoyl-CoA <=> NAD + (S)-3-Hydroxydodecanoyl-CoA  (cytosol)
   Genes: thap:FNC98_02075

13. Enoyl-Coa Hydratase (C12:0), EC 4.2.1.17, 4.2.1.74
   (S)-3-Hydroxydodecanoyl-CoA <=> (2E)-Dodecenoyl-CoA + H2O  (cytosol)
   Genes: aul:DCC27_005760 or arl:AFL94_13755 or thap:FNC98_02075 or dex:HWD60_13890

14. 3-Hydroxyacyl-Coa Dehydrogenase (C14:0), EC 1.1.1.211, 1.1.1.35
   NADH + H+ + 3-Oxotetradecanoyl-CoA <=> NAD + (S)-3-Hydroxytetradecanoyl-CoA  (cytosol)
   Genes: thap:FNC98_02075

15. Enoyl-Coa Hydratase (C14:0), EC 4.2.1.17, 4.2.1.74
   (S)-3-Hydroxytetradecanoyl-CoA <=> (2E)-Tetradecenoyl-CoA + H2O  (cytosol)
   Genes: aul:DCC27_005760 or arl:AFL94_13755 or thap:FNC98_02075 or dex:HWD60_13890

16. 3-Hydroxyacyl-Coa Dehydrogenase (C16:0), EC 1.1.1.211, 1.1.1.35
   NADH + H+ + 3-Oxopalmitoyl-CoA <=> NAD + (S)-3-Hydroxyhexadecanoyl-CoA  (cytosol)
   Genes: thap:FNC98_02075

17. Enoyl-Coa Hydratase (C16:0), EC 4.2.1.17, 4.2.1.74
   (S)-3-Hydroxyhexadecanoyl-CoA <=> (2E)-Hexadecenoyl-CoA + H2O  (cytosol)
   Genes: aul:DCC27_005760 or arl:AFL94_13755 or thap:FNC98_02075 or dex:HWD60_13890

18. (3S)-3-Hydroxyacyl-CoA hydro-lyase, EC 4.2.1.-, 4.2.1.134, 4.2.1.17
   (S)-3-Hydroxyacyl-CoA <=> H2O + trans-2-Enoyl-CoA  (cytosol)
   Genes: dex:HWD60_13890